Amino sugar and nucleotide sugar metabolism - Streptococcus pyogenes MGAS15252 (serotype M59)
KEGG pathway stg00520
Organism: Streptococcus pyogenes MGAS15252 (serotype M59) (Prokaryotes > Bacteria > Bacilli > Streptococcus)
Derived from the reference map by orthology, which does not show that the pathway is active here.
Class: Metabolism > Glycan biosynthesis and metabolism

UDP-MurNAc biosynthesis, Fru-6P => UDP-MurNAc (module M00995, complete in this genome)
Step 1: D-Fructose 6-phosphate => D-Glucosamine 6-phosphate. L-Glutamine + D-Fructose 6-phosphate <=> L-Glutamate + D-Glucosamine 6-phosphate (R00768, EC 2.6.1.16). Catalysed by glutamine---fructose-6-phosphate transaminase (isomerizing): glmS (MGAS15252_0987).
Step 2: D-Glucosamine 6-phosphate <=> alpha-D-Glucosamine 1-phosphate. alpha-D-Glucosamine 1-phosphate <=> D-Glucosamine 6-phosphate (R02060, EC 5.4.2.10). Catalysed by phosphoglucosamine mutase: glmM (MGAS15252_0790).
Step 3: alpha-D-Glucosamine 1-phosphate => N-Acetyl-alpha-D-glucosamine 1-phosphate. Acetyl-CoA + alpha-D-Glucosamine 1-phosphate <=> CoA + N-Acetyl-alpha-D-glucosamine 1-phosphate (R05332, EC 2.3.1.157). Catalysed by bifunctional UDP-N-acetylglucosamine pyrophosphorylase / glucosamine-1-phosphate N-acetyltransferase: glmU (MGAS15252_0395).
Step 4: N-Acetyl-alpha-D-glucosamine 1-phosphate => UDP-N-acetyl-alpha-D-glucosamine. UTP + N-Acetyl-alpha-D-glucosamine 1-phosphate <=> Diphosphate + UDP-N-acetyl-alpha-D-glucosamine (R00416, EC 2.7.7.23). Catalysed by bifunctional UDP-N-acetylglucosamine pyrophosphorylase / glucosamine-1-phosphate N-acetyltransferase: glmU.
Step 5: UDP-N-acetyl-alpha-D-glucosamine => UDP-N-acetyl-3-(1-carboxyvinyl)-D-glucosamine. Phosphoenolpyruvate + UDP-N-acetyl-alpha-D-glucosamine <=> UDP-N-acetyl-3-(1-carboxyvinyl)-D-glucosamine + Orthophosphate (R00660, EC 2.5.1.7). Catalysed by UDP-N-acetylglucosamine 1-carboxyvinyltransferase: murA.1 (MGAS15252_0612), murA.2 (MGAS15252_1046).
Step 6: UDP-N-acetyl-3-(1-carboxyvinyl)-D-glucosamine => UDP-N-acetylmuramate. UDP-N-acetylmuramate + NAD+ <=> UDP-N-acetyl-3-(1-carboxyvinyl)-D-glucosamine + NADH + H+ (R03191, EC 1.3.1.98). Catalysed by UDP-N-acetylmuramate dehydrogenase: murB (MGAS15252_0827). Alternatively: UDP-N-acetylmuramate + NADP+ <=> UDP-N-acetyl-3-(1-carboxyvinyl)-D-glucosamine + NADPH + H+ (R03192, EC 1.3.1.98). Catalysed by UDP-N-acetylmuramate dehydrogenase: murB.

UDP-Glc biosynthesis, Glc => UDP-Glc (module M00549, complete in this genome)
Step 1: alpha-D-Glucose => alpha-D-Glucose 6-phosphate. ATP + alpha-D-Glucose <=> ADP + alpha-D-Glucose 6-phosphate (R01786, EC 2.7.1.2). Catalysed by glucokinase: MGAS15252_1141.
Step 2: alpha-D-Glucose 6-phosphate <=> D-Glucose 1-phosphate. D-Glucose 1-phosphate <=> alpha-D-Glucose 6-phosphate (R00959, EC 5.4.2.2). Catalysed by phosphoglucomutase: pgm (MGAS15252_0935), MGAS15252_1119.
Step 3: D-Glucose 1-phosphate <=> UDP-glucose. UTP + D-Glucose 1-phosphate <=> Diphosphate + UDP-glucose (R00289, EC 2.7.7.9). Catalysed by UTP--glucose-1-phosphate uridylyltransferase: MGAS15252_0220, hasC (MGAS15252_1742).

Further reactions
  UDP-glucose => UDP-glucuronate. UDP-glucose + H2O + 2 NAD+ <=> UDP-glucuronate + 2 NADH + 2 H+ (R00286, EC 1.1.1.22). Catalysed by UDPglucose 6-dehydrogenase: MGAS15252_0478, hasB (MGAS15252_1741).
  D-Fructose 6-phosphate <=> D-Mannose 6-phosphate. D-Mannose 6-phosphate <=> D-Fructose 6-phosphate (R00772, EC 5.3.1.8). Catalysed by mannose-6-phosphate isomerase: manA (MGAS15252_1381).
  D-Glucosamine 6-phosphate => D-Fructose 6-phosphate. D-Glucosamine 6-phosphate + H2O <=> D-Fructose 6-phosphate + Ammonia (R00765, EC 3.5.99.6). Catalysed by glucosamine-6-phosphate deaminase: nagB (MGAS15252_1078).
  N-Acetyl-D-mannosamine 6-phosphate <=> N-Acetyl-D-glucosamine 6-phosphate. N-Acetyl-D-glucosamine 6-phosphate <=> N-Acetyl-D-mannosamine 6-phosphate (R02087, EC 5.1.3.9). Catalysed by N-acylglucosamine-6-phosphate 2-epimerase: nanE (MGAS15252_0239).
  N-Acetyl-D-glucosamine 6-phosphate => D-Glucosamine 6-phosphate. N-Acetyl-D-glucosamine 6-phosphate + H2O <=> D-Glucosamine 6-phosphate + Acetate (R02059, EC 3.5.1.25). Catalysed by N-acetylglucosamine-6-phosphate deacetylase: nagA (MGAS15252_1286).
  alpha-D-Glucose 6-phosphate <=> beta-D-Fructose 6-phosphate (R02740, EC 5.3.1.9). Catalysed by glucose-6-phosphate isomerase: pgi (MGAS15252_0216).
  alpha-D-Glucose 6-phosphate <=> D-Fructose 6-phosphate (R13199, EC 5.3.1.9). Catalysed by glucose-6-phosphate isomerase: pgi.
  D-Mannose => D-Mannose 6-phosphate. Protein N(pi)-phospho-L-histidine + D-Mannose <=> Protein histidine + D-Mannose 6-phosphate (R02630, EC 2.7.1.191). Catalysed by mannose PTS system EIIA component: manX (MGAS15252_0806); mannose PTS system EIIAB component: manL (MGAS15252_1324); mannose PTS system EIIC component: manY (MGAS15252_0808), manM (MGAS15252_1325); mannose PTS system EIID component: manZ (MGAS15252_0809), manN (MGAS15252_1326).
  D-Fructose => D-Fructose 6-phosphate. ATP + D-Fructose <=> ADP + D-Fructose 6-phosphate (R00760, EC 2.7.1.4). Catalysed by fructokinase: scrK (MGAS15252_1382).

Other genes on the map
  nanH (MGAS15252_0244): N-acetylneuraminate lyase protein NanH [K01639; EC 4.1.3.3]

Modules complete in this genome
  UDP-Glc biosynthesis, Glc => UDP-Glc (M00549)
  UDP-GlcNAc biosynthesis, prokaryotes, Fru-6P => UDP-GlcNAc (M00909)
  UDP-MurNAc biosynthesis, Fru-6P => UDP-MurNAc (M00995)
